C5-Branched dibasic acid metabolism in Lactobacillus reuteri (strain DSM 20016)
Subsystem of Path2Models BMID000000141429, a genome-scale metabolic model of Lactobacillus reuteri (strain DSM 20016). It holds 2 reactions and 4 genes.
The model assigns no subsystems; reactions are grouped by the KEGG pathway of their KEGG reaction, so a group may be only a fragment of its pathway. Arrows are two-way because the pipeline did not curate directions.

- H(+) + 2 pyruvate ⇌ CO(2) + 2-acetyllactate in the intracellular. pyruvate:pyruvate acetaldehydetransferase (decarboxylating) (EC 2.2.1.6, 4.1.3.18), encoded by Lreu_0132 or MetaCyc_GC7Y_132_MONOMER.
- H(+) + 2-acetyllactate ⇌ CO(2) + (R)-acetoin in the intracellular. 2-Acetolactate carboxy-lyase (EC 4.1.1.5), encoded by Lreu_0133 or MetaCyc_GC7Y_133_MONOMER.

Genes: Lreu_0132, MetaCyc_GC7Y_132_MONOMER, Lreu_0133, MetaCyc_GC7Y_133_MONOMER